Generated by homology with MetaCyc database (JunGeng/Microbiota-D3): UMP biosynthesis III
Organism: Lactobacillus gasseri ATCC 33323 = JCM 1131
6 reactions and 9 genes.

- (S)-dihydroorotate + H2O <=> N-carbamoyl-L-aspartate + H+ in the system. dihydroorotase;dihydrooratase (EC 3.5.2.3), encoded by LGAS_RS05355 [WP_003647210.1].
- carbamoyl phosphate + L-aspartate <=> N-carbamoyl-L-aspartate + H+ + phosphate in the system. aspartate carbamoyltransferase;aspartate transcarbamylase (EC 2.1.3.2), encoded by LGAS_RS05360 [WP_003647209.1].
- 2 ATP + L-glutamine + hydrogencarbonate + H2O => 2 ADP + carbamoyl phosphate + L-glutamate + 2 H+ + phosphate in the system. carbamoyl phosphate synthase;carbamoyl-phosphate synthetase;carbamoyl phosphate synthetase;glutamine-dependent carbamoyl-phosphate synthase;carbamoyl-phosphate synthase (glutamine-hydrolysing) (EC 6.3.5.5), encoded by LGAS_RS05350 [WP_003647211.1] or LGAS_RS04985 [WP_003647290.1] or carB [WP_003651666.1] or LGAS_RS04980 [WP_011678896.1].
- orotidine 5'-phosphate + H+ => CO2 + UMP in the system. orotidine-5'-phosphate decarboxylase;orotidine 5'-phosphate decarboxylase (EC 4.1.1.23), encoded by pyrF [WP_003647206.1].
- (S)-dihydroorotate + NAD+ => NADH + orotate + H+ in the system. dihydroorotate dehydrogenase (EC 1.3.1.14), encoded by LGAS_RS05370 [WP_003651670.1].
- orotidine 5'-phosphate + diphosphate <=> orotate + 5-phospho-alpha-D-ribose 1-diphosphate in the system. orotate phosphoribosyltransferase (EC 2.4.2.10), encoded by pyrE [WP_003647205.1].